Streptococcus_vestibularis (ChildrenGutMicrobialGEMs): One carbon pool by folate
Organism: Streptococcus vestibularis
8 reactions.

reaction | equation | compartment | EC | gene rule | PMID
rxn00910: 5-methyltetrahydrofolate:NADP+ oxidoreductase | NADP + 5-Methyltetrahydrofolate <=> H+ + NADPH + 5-10-Methylenetetrahydrofolate | cytosol | 1.5.1.20 | - | -
rxn04954: 5-methyltetrahydrofolate:NAD+ oxidoreductase | NAD + 5-Methyltetrahydrofolate <=> H+ + NADH + 5-10-Methylenetetrahydrofolate | cytosol | 1.5.1.20 | - | -
rxn00907: 5,10-methylenetetrahydrofolate:NADP+ oxidoreductase | NADP + 5-10-Methylenetetrahydrofolate <=> NADPH + 5-10-Methenyltetrahydrofolate | cytosol | 1.5.1.5 | - | -
rxn01211: 5,10-Methenyltetrahydrofolate 5-hydrolase(decyclizing) | H2O + 5-10-Methenyltetrahydrofolate <=> H+ + 10-Formyltetrahydrofolate | cytosol | 3.5.4.9 | - | -
rxn00690: Formate:tetrahydrofolate ligase (ADP-forming) | ATP + Formate + Tetrahydrofolate <=> ADP + Phosphate + 10-Formyltetrahydrofolate | cytosol | 3.5.4.9 | - | -
rxn01653: 5-Formyltetrahydrofolate cyclo-ligase (ADP-forming) | ATP + 5-Formyltetrahydrofolate => ADP + Phosphate + 5-10-Methenyltetrahydrofolate | cytosol | 6.3.3.2 | - | -
rxn00686: 5,6,7,8-Tetrahydrofolate:NADP+ oxidoreductase | NADP + Tetrahydrofolate <=> H+ + NADPH + Dihydrofolate | cytosol | 1.5.1.3 | - | -
rxn01602: Dihydrofolate:NADP+ oxidoreductase | NADP + Dihydrofolate <=> H+ + NADPH + Folate | cytosol | 1.5.1.3 | - | -